Pathway: Valine, leucine and isoleucine biosynthesis - Streptomyces sp. ID38640
KEGG pathway stid00290
Organism: Streptomyces sp. ID38640 (Prokaryotes > Bacteria > Actinomycetota > Streptomyces)
Genes are placed on KEGG's reference pathway by orthology. The organism may not use every step.
Only part of this genome's gene assignments is listed here.
Class: Metabolism > Amino acid metabolism

Valine/isoleucine biosynthesis, pyruvate => valine / 2-oxobutanoate => isoleucine (module M00019, complete in this genome):
1. Pyruvate => (S)-2-Acetolactate. (S)-2-Acetolactate + CO2 <=> 2 Pyruvate (R00226, EC 2.2.1.6). Catalysed by acetolactate synthase I/III small subunit: ilvN (G7Z12_10645).
2. (S)-2-Acetolactate <=> 3-Hydroxy-3-methyl-2-oxobutanoic acid (R05071, EC 1.1.1.86). Catalysed by ketol-acid reductoisomerase: ilvC (G7Z12_10640).
3. 3-Hydroxy-3-methyl-2-oxobutanoic acid <=> (R)-2,3-Dihydroxy-3-methylbutanoate. (R)-2,3-Dihydroxy-3-methylbutanoate + NADP+ <=> 3-Hydroxy-3-methyl-2-oxobutanoic acid + NADPH + H+ (R04440, EC 1.1.1.86). Catalysed by ketol-acid reductoisomerase: ilvC.
Alternative to steps 2-3: (S)-2-Acetolactate => (R)-2,3-Dihydroxy-3-methylbutanoate. (R)-2,3-Dihydroxy-3-methylbutanoate + NADP+ <=> (S)-2-Acetolactate + NADPH + H+ (R04439, EC 1.1.1.86). Catalysed by ketol-acid reductoisomerase: ilvC.
4. (R)-2,3-Dihydroxy-3-methylbutanoate => 3-Methyl-2-oxobutanoic acid. (R)-2,3-Dihydroxy-3-methylbutanoate <=> 3-Methyl-2-oxobutanoic acid + H2O (R04441, EC 4.2.1.9). Catalysed by dihydroxy-acid dehydratase: ilvD (G7Z12_15645).
5. 3-Methyl-2-oxobutanoic acid => L-Valine. Reaction R01214.
6. New starting compound: 2-Oxobutanoate => (S)-2-Aceto-2-hydroxybutanoate. Pyruvate + 2-Oxobutanoate <=> (S)-2-Aceto-2-hydroxybutanoate + CO2 (R08648, EC 2.2.1.6). Catalysed by acetolactate synthase I/III small subunit: ilvN.
7. (S)-2-Aceto-2-hydroxybutanoate <=> (R)-3-Hydroxy-3-methyl-2-oxopentanoate (R05069, EC 1.1.1.86). Catalysed by ketol-acid reductoisomerase: ilvC.
8. (R)-3-Hydroxy-3-methyl-2-oxopentanoate <=> (R)-2,3-Dihydroxy-3-methylpentanoate. (R)-2,3-Dihydroxy-3-methylpentanoate + NADP+ <=> (R)-3-Hydroxy-3-methyl-2-oxopentanoate + NADPH + H+ (R05068, EC 1.1.1.86). Catalysed by ketol-acid reductoisomerase: ilvC.
9. (R)-2,3-Dihydroxy-3-methylpentanoate => (S)-3-Methyl-2-oxopentanoic acid. (R)-2,3-Dihydroxy-3-methylpentanoate <=> (S)-3-Methyl-2-oxopentanoic acid + H2O (R05070, EC 4.2.1.9). Catalysed by dihydroxy-acid dehydratase: ilvD.
10. (S)-3-Methyl-2-oxopentanoic acid => L-Isoleucine. Reaction R02199.

Leucine biosynthesis, 2-oxoisovalerate => 2-oxoisocaproate (module M00432, complete in this genome):
1. 3-Methyl-2-oxobutanoic acid + Acetyl-CoA => alpha-Isopropylmalate. alpha-Isopropylmalate + CoA <=> Acetyl-CoA + 3-Methyl-2-oxobutanoic acid + H2O (R01213, EC 2.3.3.13). Catalysed by 2-isopropylmalate synthase: G7Z12_10545.
2. alpha-Isopropylmalate <=> (2R,3S)-3-Isopropylmalate. alpha-Isopropylmalate <=> 2-Isopropylmaleate + H2O (R03968, EC 4.2.1.33). Catalysed by 3-isopropylmalate/(R)-2-methylmalate dehydratase large subunit: leuC (G7Z12_10415); 3-isopropylmalate/(R)-2-methylmalate dehydratase small subunit: leuD (G7Z12_10410). Then: (2R,3S)-3-Isopropylmalate <=> 2-Isopropylmaleate + H2O (R04001, EC 4.2.1.33). Catalysed by 3-isopropylmalate/(R)-2-methylmalate dehydratase large subunit: leuC; 3-isopropylmalate/(R)-2-methylmalate dehydratase small subunit: leuD.
3. (2R,3S)-3-Isopropylmalate => 4-Methyl-2-oxopentanoate. Reaction R04426 then R01652.

Further reactions:
(R)-2-Methylmalate => 2-Methylmaleate. (R)-2-Methylmalate <=> 2-Methylmaleate + H2O (R03896, EC 4.2.1.35). Catalysed by 3-isopropylmalate/(R)-2-methylmalate dehydratase large subunit: leuC; 3-isopropylmalate/(R)-2-methylmalate dehydratase small subunit: leuD.
2-Methylmaleate => D-erythro-3-Methylmalate. 2-Methylmaleate + H2O <=> D-erythro-3-Methylmalate (R03898, EC 4.2.1.35). Catalysed by 3-isopropylmalate/(R)-2-methylmalate dehydratase large subunit: leuC; 3-isopropylmalate/(R)-2-methylmalate dehydratase small subunit: leuD.
3-Methyl-2-oxobutanoic acid <=> L-Valine. L-Valine + Pyruvate <=> 3-Methyl-2-oxobutanoic acid + L-Alanine (R01215, EC 2.6.1.66). Catalysed by alanine-synthesizing transaminase: G7Z12_04995.

Modules complete in this genome:
Valine/isoleucine biosynthesis, pyruvate => valine / 2-oxobutanoate => isoleucine (M00019)
Isoleucine biosynthesis, threonine => 2-oxobutanoate => isoleucine (M00570)
Leucine biosynthesis, 2-oxoisovalerate => 2-oxoisocaproate (M00432)
